765963.4 (emmamglass/PATHGENN): genome-scale metabolic model of Helicobacter pylori PeCan4
File 765963.4.sbml in the GitHub repository emmamglass/PATHGENN.

The model has 780 reactions, 871 metabolites and 453 genes. Metabolites by compartment: cytosol 818, extracellular 53.
The model file names no subsystems; reactions are grouped by the subsystem or pathway that their identifiers have in BiGG, VMH, KEGG or MetaCyc, so a group may be only a fragment of its pathway.

Subsystems (reactions, genes):
- Reactions with no subsystem: 79, 61
- Purine metabolism: 54, 39
- Exchange and demand reactions: 54, 0
- Transport: 46, 0
- Pyrimidine metabolism: 42, 33
- Fatty acid biosynthesis: 39, 11
- Phenylalanine, tyrosine and tryptophan biosynthesis: 19, 22
- Lipopolysaccharide biosynthesis: 19, 18
- Cysteine and methionine metabolism: 19, 23
- Ubiquinone and other terpenoid-quinone biosynthesis: 18, 13
- Arginine and proline metabolism: 18, 15
- Glycine, serine and threonine metabolism: 17, 17
- Amino sugar and nucleotide sugar metabolism: 17, 13
- Glycolysis / Gluconeogenesis: 16, 21
- Folate biosynthesis: 16, 14
- Glycerophospholipid metabolism: 15, 10
- Pentose phosphate pathway: 14, 14
- Alanine, aspartate and glutamate metabolism: 14, 14
- Porphyrin and chlorophyll metabolism: 13, 14
- Lysine biosynthesis: 10, 11
- Thiamine metabolism: 10, 9
- Nicotinate and nicotinamide metabolism: 10, 11
- Terpenoid backbone biosynthesis: 10, 9
- Pantothenate and CoA biosynthesis: 10, 7
- Glutathione metabolism: 9, 5
- Riboflavin metabolism: 8, 6
- Fructose and mannose metabolism: 7, 7
- Citrate cycle (TCA cycle): 7, 8
- Valine, leucine and isoleucine degradation: 7, 2
- Valine, leucine and isoleucine biosynthesis: 7, 1
- Propanoate metabolism: 6, 11
- Peptidoglycan biosynthesis: 6, 8
- Biotin metabolism: 6, 5
- Phenylalanine metabolism: 6, 7
- Glyoxylate and dicarboxylate metabolism: 6, 11
- Selenocompound metabolism: 6, 13
- Pyruvate metabolism: 6, 8
- Methane metabolism: 5, 5
- Nitrogen metabolism: 4, 7
- Drug metabolism - other enzymes: 4, 4
- Vitamin B6 metabolism: 4, 4
- Aminobenzoate degradation: 4, 5
- One carbon pool by folate: 4, 4
- Starch and sucrose metabolism: 4, 3
- Ether lipid metabolism: 3, 2
- Nitrotoluene degradation: 3, 2
- Taurine and hypotaurine metabolism: 3, 5
- Sulfur metabolism: 3, 2
- Glycerolipid metabolism: 3, 4
- D-Glutamine and D-glutamate metabolism: 3, 3
- Drug metabolism - cytochrome P450: 3, 1
- Monoterpenoid biosynthesis: 3, 1
- Carbon fixation in photosynthetic organisms: 2, 2
- Chloroalkane and chloroalkene degradation: 2, 3
- beta-Alanine metabolism: 2, 3
- Aminoacyl-tRNA biosynthesis: 2, 3
- Phenylpropanoid biosynthesis: 2, 1
- Fatty Acid Degradation: 2, 2
- Naphthalene degradation: 2, 1
- D-Alanine metabolism: 2, 2
- Tryptophan metabolism: 2, 4
- Cyanoamino acid metabolism: 2, 2
- Streptomycin biosynthesis: 2, 2
- molybdenum cofactor biosynthesis: 2, 3
- archaetidylserine and archaetidylethanolamine biosynthesis: 2, 0
- superpathway of (Kdo)2-lipid A biosynthesis: 1, 1
- Biosynthesis of ansamycins: 1, 1
- cyanate degradation: 1, 3
- Kdo transfer to lipid IVA III (Chlamydia): 1, 3
- Synthesis and degradation of ketone bodies: 1, 3
- Sphingolipid metabolism: 1, 1
- Steroid hormone biosynthesis: 1, 1
- enterobacterial common antigen biosynthesis: 1, 1
- Fatty acid elongation: 1, 1
- beta-alanine biosynthesis II: 1, 2
- Metabolism of xenobiotics by cytochrome P450: 1, 1
- Tyrosine metabolism: 1, 1
- Retinol metabolism: 1, 1
- Pentose and glucuronate interconversions: 1, 1
- Glycosphingolipid biosynthesis - ganglio series: 1, 1
- Benzoate degradation: 1, 1
- Xylene degradation: 1, 1
- trehalose degradation I (low osmolarity): 1, 1
- Styrene degradation: 1, 2
- benzoyl-CoA degradation I (aerobic): 1, 1
- S-methyl-5'-thioadenosine degradation III: 1, 1
- Biosynthesis of unsaturated fatty acids: 1, 2
- superpathway of seleno-compound metabolism: 1, 1
- base-degraded thiamine salvage: 1, 1
- Limonene and pinene degradation: 1, 1
- Galactose metabolism: 1, 1
- Inositol phosphate metabolism: 1, 1
- nitrogen fixation I (ferredoxin): 1, 0
- nitrate reduction I (denitrification): 1, 0
- iron reduction and absorption: 1, 0
- nitrogen fixation II (flavodoxin): 1, 0
- L-methionine biosynthesis IV (archaea): 1, 0
- nitrite-dependent anaerobic methane oxidation: 1, 0
- L-lysine biosynthesis I: 1, 0
- oxalate degradation I: 1, 0

Biomass reaction Biomass Reaction: 0.4 Protein biosynthesis + 0.15 RNA transcription + 0.05 DNA replication + 0.05 Lipid + 0.2 Cofactor Pool + 20 H2O + 20 ATP => Biomass + 20 ADP + 20 Phosphate